Lysine degradation in Lapidilactobacillus concavus DSM 17758
Subsystem of Lactobacillus concavus DSM 17758 (Tjmoutinho/Lactobacillus), a genome-scale metabolic model of Lapidilactobacillus concavus DSM 17758. It holds 3 reactions and 2 genes.
The model file names no subsystems; reactions are grouped by the subsystem or pathway that their identifiers have in BiGG, VMH, KEGG or MetaCyc, so a group may be only a fragment of its pathway.

reaction | equation | compartment | EC | gene rule | PMID
rxn02170_c: L-3-Aminobutyryl-CoA ammonia-lyase | L-3-Aminobutyryl-CoA <=> NH3 + H+ + Crotonyl-CoA | cytosol | 4.3.1.14 | 1423735_._3_._peg_._1223 | -
rxn02916_c: 6-Amino-2-oxohexanoate cyclation | 2-Oxo-6-aminocaproate => H2O + H+ + delta1-Piperideine-2-carboxylate | cytosol | - | - | -
rxn00314_c: N2-(D-1-carboxylethyl)-L-lysine:NADP+ oxidoreductase (L-lysine-forming) | H2O + NADP + Lysopine <=> NADPH + Pyruvate + L-Lysine + H+ | cytosol | 1.5.1.16 | 1423735_._3_._peg_._272 | -